output_orthofinder_from_IAI1 (PaulineGHG/aucomana): ppGpp biosynthesis
Organism: an organism or community that the file does not name
6 reactions and 4 genes.

1. multifunctional nucleoside diphosphate kinase and apyrimidinic endonuclease and 3'-phosphodiesterase (GDPKIN-RXN)
   GDP + ATP -> ADP + GTP  (cytosol)
   Genes: UTI89_C2840

2. (p)ppGpp synthetase I/GTP pyrophosphokinase (GDPPYPHOSKIN-RXN)
   ATP + GDP -> AMP + ppGpp + H+  (cytosol)
   Genes: (UTI89_C4195) or (UTI89_C3154)

3. bifunctional (p)ppGpp synthetase II and guanosine-3',5'-bis pyrophosphate 3'-pyrophosphohydrolase (PPGPPSYN-RXN)
   ppGpp + H2O -> diphosphate + GDP  (cytosol)
   Genes: UTI89_C4195

4. (p)ppGpp synthetase I/GTP pyrophosphokinase (GTPPYPHOSKIN-RXN)
   ATP + GTP -> pppGpp + AMP + H+  (cytosol)
   Genes: (UTI89_C4195) or (UTI89_C3154)

5. guanosine pentaphosphatase/exopolyphosphatase (PPPGPPHYDRO-RXN)
   H2O + pppGpp -> ppGpp + H+ + phosphate  (cytosol)
   Genes: UTI89_C4333

6. bifunctional (p)ppGpp synthetase II and guanosine-3',5'-bis pyrophosphate 3'-pyrophosphohydrolase (RXN0-6427)
   pppGpp + H2O -> GTP + diphosphate  (cytosol)
   Genes: UTI89_C4195

Genes: UTI89_C2840, UTI89_C4195, UTI89_C3154, UTI89_C4333